De Novo Triacylglycerol Biosynthesis TG(i-22:0/18:0/i-16:0) (SMP0107881, PW108922)

Organism: Rattus norvegicus
Category: Metabolic

Steps
1. NADH + Dihydroxyacetone phosphate + Hydrogen Ion => NAD + Glycerol 3-phosphate; enzyme: Glycerol-3-phosphate dehydrogenase [NAD(+)], cytoplasmic (Gpd1l)
2. Isodocosanoyl-CoA + Glycerol 3-phosphate => Coenzyme A + LPA(i-22:0/0:0); enzyme: Glycerol-3-phosphate acyltransferase 2, mitochondrial (Gpat2)
3. Transport: LPA(i-22:0/0:0) [Mitochondrial Outer Membrane] => LPA(i-22:0/0:0) [Endoplasmic Reticulum Membrane]
4. Stearoyl-CoA + LPA(i-22:0/0:0) => Coenzyme A + PA(i-22:0/18:0); enzyme: 1-acylglycerol-3-phosphate O-acyltransferase 1
5. Water + PA(i-22:0/18:0) => DG(i-22:0/18:0/0:0) + Phosphate; enzyme: Lipin 2
6. Isohexadecanoyl-CoA + DG(i-22:0/18:0/0:0) => Coenzyme A + TG(i-22:0/18:0/i-16:0); enzyme: Diacylglycerol O-acyltransferase (Dgat1)

Linked pathways
Glycolysis via Dihydroxyacetone phosphate

Proteins
Glycerol-3-phosphate dehydrogenase [NAD(+)] (Gpd1l, D3ZAP9); Glycerol-3-phosphate acyltransferase 2, mitochondrial (Gpat2, D3ZI76); 1-acylglycerol-3-phosphate O-acyltransferase 1; Lipin 2; Diacylglycerol O-acyltransferase 1 (Dgat1, Q9ERM3)

Metabolites
Coenzyme A; DG(i-22:0/18:0/0:0); Dihydroxyacetone phosphate; Glycerol 3-phosphate; Hydrogen Ion; Isodocosanoyl-CoA; Isohexadecanoyl-CoA; LPA(i-22:0/0:0); NAD; NADH; PA(i-22:0/18:0); Phosphate; Stearoyl-CoA; TG(i-22:0/18:0/i-16:0); Water

Summary
A triglyceride (TG, triacylglycerol, TAG, or triacylglyceride) is an ester derived from glycerol and three fatty acids. Triglycerides are the main constituents of body fat in humans and other animals, as well as vegetable fat. They are also present in the blood to enable the bidirectional transference of adipose fat and blood glucose from the liver, and are a major component of human skin oils (Wikipedia). De novo biosynthesis of triglycerides is also known as the phosphatidic acid pathway, and it is mainly associated with the liver and adipose tissue. All membrane-localized enzymes are coloured dark green in the image. First, dihydroxyacetone phosphate (or glycerone phosphate) from glycolysis is used by the cytosolic enzyme glycerol-3-phosphate dehydrogenase [NAD(+)] to synthesize sn-glycerol 3-phosphate. Second, the mitochondrial outer membrane enzyme glycerol-3-phosphate acyltransferase esterifies an acyl-group to the sn-1 position of sn-glycerol 3-phosphate to form 1-acyl-sn-glycerol 3-phosphate (lysophosphatidic acid or LPA). The next three steps are localized to the endoplasmic reticulum membrane. The enzyme 1-acyl-sn-glycerol-3-phosphate acyltransferase converts LPA into phosphatidic acid (1,2-diacyl-sn-glycerol 3-phosphate) by esterifying an acyl-group to the sn-2 position of the glycerol backbone. Next, magnesium-dependent phosphatidate phosphatase catalyzes the conversion of phosphatidic acid into diacylglycerol. Last, the enzyme diacylglycerol O-acyltransferase synthesizes triacylglycerol from diacylglycerol and a fatty acyl-CoA.